A KEGG organism pathway
Organism: Sulfitobacter donghicola (Prokaryotes > Bacteria > Alphaproteobacteria > Sulfitobacter) (part 5 of 6)
The steps and any description are KEGG's general ones. This genome's genes are matched to them by orthology.

## Further reactions
- D-Ribulose 5-phosphate <=> D-Ribitol 5-phosphate. D-Ribitol 5-phosphate + NADP+ <=> D-Ribulose 5-phosphate + NADPH + H+ (R01525, EC 1.1.1.405). Catalysed by ribitol-5-phosphate 2-dehydrogenase (NADP+): SD1155_05535.
- D-Ribulose 5-phosphate <=> D-Ribulose. ATP + D-Ribulose <=> ADP + D-Ribulose 5-phosphate (R01526, EC 2.7.1.16). Catalysed by L-ribulokinase: SD1155_01395, SD1155_05540.
- GTP <=> Guanosine 3'-diphosphate 5'-triphosphate. ATP + GTP <=> AMP + Guanosine 3'-diphosphate 5'-triphosphate (R00429, EC 2.7.6.5). Catalysed by GTP diphosphokinase / guanosine-3',5'-bis(diphosphate) 3'-diphosphatase: SD1155_10230; GTP pyrophosphokinase: SD1155_02225, SD1155_07350.
- Guanosine 3'-diphosphate 5'-triphosphate <=> Guanosine 3',5'-bis(diphosphate). Guanosine 3'-diphosphate 5'-triphosphate + H2O <=> Guanosine 3',5'-bis(diphosphate) + Orthophosphate (R03409, EC 3.6.1.11, 3.6.1.40). Catalysed by exopolyphosphatase / guanosine-5'-triphosphate,3'-diphosphate pyrophosphatase: ppx (SD1155_02105).
- Guanosine 3',5'-bis(diphosphate) <=> GDP. Guanosine 3',5'-bis(diphosphate) + H2O <=> GDP + Diphosphate (R00336, EC 3.1.7.2). Catalysed by GTP diphosphokinase / guanosine-3',5'-bis(diphosphate) 3'-diphosphatase: SD1155_10230.
- GDP <=> GTP. GTP + Pyruvate <=> GDP + Phosphoenolpyruvate (R00430, EC 2.7.1.40). Catalysed by pyruvate kinase: pyk.
- Guanine <=> GMP. GMP + Diphosphate <=> Guanine + 5-Phospho-alpha-D-ribose 1-diphosphate (R01229, EC 2.4.2.22, 2.4.2.8). Catalysed by hypoxanthine phosphoribosyltransferase: hpt (SD1155_05235); xanthine phosphoribosyltransferase: xpt (SD1155_04825).
- Xanthine <=> Xanthosine 5'-phosphate. Xanthosine 5'-phosphate + Diphosphate <=> Xanthine + 5-Phospho-alpha-D-ribose 1-diphosphate (R02142, EC 2.4.2.22, 2.4.2.8). Catalysed by hypoxanthine phosphoribosyltransferase: hpt; xanthine phosphoribosyltransferase: xpt.
- Xanthosine <=> Xanthine. Xanthosine + Orthophosphate <=> Xanthine + alpha-D-Ribose 1-phosphate (R02297, EC 2.4.2.1). Catalysed by purine-nucleoside phosphorylase: deoD.
- dGTP <=> dGMP. dGTP + H2O <=> dGMP + Diphosphate (R01855, EC 3.6.1.-). Catalysed by XTP/dITP diphosphohydrolase: SD1155_07990.
- Deoxyguanosine <=> dGMP. ATP + Deoxyguanosine <=> ADP + dGMP (R01967, EC 2.7.1.113). Catalysed by deoxyguanosine kinase: SD1155_05575.
- Deoxyguanosine <=> Guanine. Deoxyguanosine + Orthophosphate <=> Guanine + 2-Deoxy-D-ribose 1-phosphate (R01969, EC 2.4.2.1). Catalysed by purine-nucleoside phosphorylase: deoD.
- GTP <=> dGTP. GTP + Formate <=> dGTP + CO2 + H2O (R11633, EC 1.1.98.6). Catalysed by ribonucleoside-triphosphate reductase (formate): SD1155_02910.
- Dihydrofolate <=> Folate. Dihydrofolate + NAD+ <=> Folate + NADH + H+ (R02235, EC 1.5.1.3). Catalysed by dihydrofolate reductase: SD1155_09285.
- Folate <=> Tetrahydrofolate. Tetrahydrofolate + 2 NAD+ <=> Folate + 2 NADH + 2 H+ (R00937, EC 1.5.1.3). Catalysed by dihydrofolate reductase: SD1155_09285.
- Folinic acid <=> 5,10-Methenyltetrahydrofolate. ATP + Folinic acid + H+ <=> ADP + Orthophosphate + 5,10-Methenyltetrahydrofolate (R02301, EC 6.3.3.2). Catalysed by 5-formyltetrahydrofolate cyclo-ligase: SD1155_09835.
- Tetrahydrofolate <=> 10-Formyltetrahydrofolate. L-Methionyl-tRNA + 10-Formyltetrahydrofolate <=> Tetrahydrofolate + N-Formylmethionyl-tRNA (R03940, EC 2.1.2.9). Catalysed by methionyl-tRNA formyltransferase: SD1155_08240.
- Tetrahydrofolate <=> 5,10-Methenyltetrahydrofolate. 5'-Phosphoribosylglycinamide + 5,10-Methenyltetrahydrofolate + H2O <=> 5'-Phosphoribosyl-N-formylglycinamide + Tetrahydrofolate (R04326, EC 2.1.2.2). Catalysed by phosphoribosylglycinamide formyltransferase 1: purN.
- Folate <=> Tetrahydrofolate. Tetrahydrofolate + 2 NADP+ <=> Folate + 2 NADPH + 2 H+ (R00940, EC 1.5.1.3). Catalysed by dihydrofolate reductase: SD1155_09285.
- Dihydrofolate <=> Folate. Dihydrofolate + NADP+ <=> Folate + NADPH + H+ (R02236, EC 1.5.1.3). Catalysed by dihydrofolate reductase: SD1155_09285.
- Adenosine <=> Adenine. Adenosine + Orthophosphate <=> Adenine + alpha-D-Ribose 1-phosphate (R01561, EC 2.4.2.1). Catalysed by purine-nucleoside phosphorylase: deoD; purine-nucleoside/S-methyl-5'-thioadenosine phosphorylase / adenosine deaminase: SD1155_08095.
- AMP <=> Adenine. AMP + Diphosphate <=> Adenine + 5-Phospho-alpha-D-ribose 1-diphosphate (R00190, EC 2.4.2.7). Catalysed by adenine phosphoribosyltransferase: SD1155_10235.
- dATP <=> dADP. dATP + Pyruvate <=> dADP + Phosphoenolpyruvate (R01138, EC 2.7.1.40). Catalysed by pyruvate kinase: pyk.
- dADP <=> dAMP. ATP + dAMP <=> ADP + dADP (R01547, EC 2.7.4.3). Catalysed by adenylate kinase: SD1155_00790.
- Deoxyadenosine <=> Adenine. Deoxyadenosine + Orthophosphate <=> Adenine + 2-Deoxy-D-ribose 1-phosphate (R02557, EC 2.4.2.1). Catalysed by purine-nucleoside phosphorylase: deoD.
- dAMP <=> Deoxyadenosine. ATP + Deoxyadenosine <=> ADP + dAMP (R02089, EC 2.7.1.76). Catalysed by deoxyadenosine/deoxycytidine kinase: SD1155_05570.
- ATP <=> dATP. ATP + Formate <=> dATP + CO2 + H2O (R11634, EC 1.1.98.6). Catalysed by ribonucleoside-triphosphate reductase (formate): SD1155_02910.
- L-Methionine <=> L-Methionine S-oxide. L-Methionine + Thioredoxin disulfide + H2O <=> L-Methionine S-oxide + Thioredoxin (R02025, EC 1.8.4.14). Catalysed by L-methionine (R)-S-oxide reductase: SD1155_10600.
- 1-(5'-Phosphoribosyl)-5-amino-4-imidazolecarboxamide <=> 5-Amino-4-imidazolecarboxyamide. 1-(5'-Phosphoribosyl)-5-amino-4-imidazolecarboxamide + Diphosphate <=> 5-Amino-4-imidazolecarboxyamide + 5-Phospho-alpha-D-ribose 1-diphosphate (R04378, EC 2.4.2.7). Catalysed by adenine phosphoribosyltransferase: SD1155_10235.
- Hypoxanthine <=> Deoxyinosine. Deoxyinosine + Orthophosphate <=> Hypoxanthine + 2-Deoxy-D-ribose 1-phosphate (R02748, EC 2.4.2.1). Catalysed by purine-nucleoside phosphorylase: deoD.
- IMP <=> Hypoxanthine. IMP + Diphosphate <=> Hypoxanthine + 5-Phospho-alpha-D-ribose 1-diphosphate (R01132, EC 2.4.2.8). Catalysed by hypoxanthine phosphoribosyltransferase: hpt.
- IMP <=> GMP. IMP + Ammonia + NADP+ <=> GMP + NADPH + H+ (R01134, EC 1.7.1.7). Catalysed by GMP reductase: guaC (SD1155_08840).
- Dimethylallyl diphosphate <=> tRNA containing 6-isopentenyladenosine. Dimethylallyl diphosphate + tRNA adenine <=> Diphosphate + tRNA containing 6-isopentenyladenosine (R01122, EC 2.5.1.75). Catalysed by tRNA dimethylallyltransferase: SD1155_08680.
- 3-Methyl-2-oxobutanoic acid <=> L-Valine. L-Valine + H2O + NAD+ <=> 3-Methyl-2-oxobutanoic acid + Ammonia + NADH + H+ (R01434, EC 1.4.1.9). Catalysed by leucine dehydrogenase: SD1155_04945.
- 3-Methyl-2-oxobutanoic acid <=> [Dihydrolipoyllysine-residue (2-methylpropanoyl)transferase] S-(2-methylpropanoyl)dihydrolipoyllysine. 3-Methyl-2-oxobutanoic acid + Enzyme N6-(lipoyl)lysine <=> [Dihydrolipoyllysine-residue (2-methylpropanoyl)transferase] S-(2-methylpropanoyl)dihydrolipoyllysine + CO2 (R01701, EC 1.2.4.4). Catalysed by 2-oxoisovalerate dehydrogenase E1 component subunit alpha: SD1155_09655; 2-oxoisovalerate dehydrogenase E1 component subunit beta: SD1155_09650.
- 2-Oxobutanoate <=> Propanoyl-CoA. 2-Oxobutanoate + CoA <=> Propanoyl-CoA + Formate (R06987, EC 2.3.1.54). Catalysed by formate C-acetyltransferase: SD1155_03495.
- 2-Oxobutanoate <=> 2-(alpha-Hydroxypropyl)thiamine diphosphate. 2-Oxobutanoate + Thiamin diphosphate <=> 2-(alpha-Hydroxypropyl)thiamine diphosphate + CO2 (R10996, EC 1.2.4.4). Catalysed by 2-oxoisovalerate dehydrogenase E1 component subunit alpha: SD1155_09655; 2-oxoisovalerate dehydrogenase E1 component subunit beta: SD1155_09650.
- 2-(alpha-Hydroxypropyl)thiamine diphosphate <=> Enzyme N6-(S-propyldihydrolipoyl)lysine. 2-(alpha-Hydroxypropyl)thiamine diphosphate + Enzyme N6-(lipoyl)lysine <=> Enzyme N6-(S-propyldihydrolipoyl)lysine + Thiamin diphosphate (R10997, EC 1.2.4.4). Catalysed by 2-oxoisovalerate dehydrogenase E1 component subunit alpha: SD1155_09655; 2-oxoisovalerate dehydrogenase E1 component subunit beta: SD1155_09650.
- (S)-3-Methyl-2-oxopentanoic acid <=> L-Isoleucine. L-Isoleucine + NAD+ + H2O <=> (S)-3-Methyl-2-oxopentanoic acid + Ammonia + NADH + H+ (R02196, EC 1.4.1.9). Catalysed by leucine dehydrogenase: SD1155_04945.
- (S)-3-Methyl-2-oxopentanoic acid <=> [Dihydrolipoyllysine-residue (2-methylpropanoyl)transferase] S-(2-methylbutanoyl)dihydrolipoyllysine. (S)-3-Methyl-2-oxopentanoic acid + Enzyme N6-(lipoyl)lysine <=> [Dihydrolipoyllysine-residue (2-methylpropanoyl)transferase] S-(2-methylbutanoyl)dihydrolipoyllysine + CO2 (R04225, EC 1.2.4.4). Catalysed by 2-oxoisovalerate dehydrogenase E1 component subunit alpha: SD1155_09655; 2-oxoisovalerate dehydrogenase E1 component subunit beta: SD1155_09650.
- (S)-2-Methylbutanoyl-CoA <=> [Dihydrolipoyllysine-residue (2-methylpropanoyl)transferase] S-(2-methylbutanoyl)dihydrolipoyllysine. (S)-2-Methylbutanoyl-CoA + Enzyme N6-(dihydrolipoyl)lysine <=> CoA + [Dihydrolipoyllysine-residue (2-methylpropanoyl)transferase] S-(2-methylbutanoyl)dihydrolipoyllysine (R03174, EC 2.3.1.168). Catalysed by 2-oxoisovalerate dehydrogenase E2 component (dihydrolipoyl transacylase): SD1155_09645.
- D-Fructose <=> D-Fructose 6-phosphate. ATP + D-Fructose <=> ADP + D-Fructose 6-phosphate (R00760, EC 2.7.1.4). Catalysed by fructokinase: SD1155_11880.
- D-Fructose 1-phosphate <=> Glycerone phosphate. D-Fructose 1-phosphate <=> Glycerone phosphate + D-Glyceraldehyde (R02568, EC 4.1.2.13). Catalysed by fructose-bisphosphate aldolase, class I: SD1155_02810; fructose-bisphosphate aldolase, class II: fba.
- D-Fructose 1-phosphate <=> D-Fructose 1,6-bisphosphate. ATP + D-Fructose 1-phosphate <=> ADP + D-Fructose 1,6-bisphosphate (R13203, EC 2.7.1.56). Catalysed by 1-phosphofructokinase: pfkB (SD1155_06285).
- D-Mannose <=> D-Mannose 6-phosphate. Protein N(pi)-phospho-L-histidine + D-Mannose <=> Protein histidine + D-Mannose 6-phosphate (R02630, EC 2.7.1.191). Catalysed by mannose PTS system EIIBCA component: SD1155_03700.
- D-Fructose <=> D-Fructose 1-phosphate. Protein N(pi)-phospho-L-histidine + D-Fructose <=> Protein histidine + D-Fructose 1-phosphate (R03232, EC 2.7.1.202). Catalysed by fructose PTS system EIIBC or EIIC component: SD1155_06290.
- alpha-D-Glucose <=> beta-D-Glucose (R01602, EC 5.1.3.3). Catalysed by aldose 1-epimerase: SD1155_01375.
- beta-D-Glucose <=> beta-D-Glucose 6-phosphate. ATP + beta-D-Glucose <=> ADP + beta-D-Glucose 6-phosphate (R01600, EC 2.7.1.2). Catalysed by glucokinase: SD1155_09820.
- alpha-D-Glucose 6-phosphate <=> alpha-D-Glucose. Protein N(pi)-phospho-L-histidine + D-Glucose <=> Protein histidine + alpha-D-Glucose 6-phosphate (R02738, EC 2.7.1.199). Catalysed by sugar PTS system EIIA component: SD1155_09265; glucose PTS system EIICBA or EIICB component: SD1155_02460.
- Cytidine <=> Uridine. Cytidine + H2O <=> Uridine + Ammonia (R01878, EC 3.5.4.5). Catalysed by cytidine deaminase: cdd (SD1155_09925).
- Cytidine <=> Cytosine. Cytidine + Orthophosphate <=> Cytosine + alpha-D-Ribose 1-phosphate (R02296, EC 2.4.2.2). Catalysed by pyrimidine-nucleoside phosphorylase: deoA.
- CMP <=> Cytidine. ATP + Cytidine <=> ADP + CMP (R00513, EC 2.7.1.48). Catalysed by uridine kinase: SD1155_10115.
- CMP <=> Cytidine. UTP + Cytidine <=> UDP + CMP (R00516). Catalysed by uridine kinase: SD1155_10115.
- CMP <=> Cytidine. GTP + Cytidine <=> GDP + CMP (R00517, EC 2.7.1.48). Catalysed by uridine kinase: SD1155_10115.
- CMP <=> Cytidine. dATP + Cytidine <=> dADP + CMP (R01548). Catalysed by uridine kinase: SD1155_10115.
- CMP <=> Cytidine. dGTP + Cytidine <=> dGDP + CMP (R02091). Catalysed by uridine kinase: SD1155_10115.
- CMP <=> Cytidine. dCTP + Cytidine <=> dCDP + CMP (R02371). Catalysed by uridine kinase: SD1155_10115.
- CMP <=> Cytidine. dUTP + Cytidine <=> dUDP + CMP (R02372). Catalysed by uridine kinase: SD1155_10115.
- CDP <=> CMP. ATP + CMP <=> ADP + CDP (R00512, EC 2.7.4.25). Catalysed by CMP/dCMP kinase: SD1155_09500.
- dUDP <=> dUMP. ATP + dUMP <=> ADP + dUDP (R02098, EC 2.7.4.9). Catalysed by dTMP kinase: SD1155_05095.
- dUMP <=> dCMP. dCMP + H2O <=> dUMP + Ammonia (R01663, EC 3.5.4.12). Catalysed by dCMP deaminase: SD1155_10025.
- dUTP <=> UTP. UTP + Formate <=> dUTP + CO2 + H2O (R11635, EC 1.1.98.6). Catalysed by ribonucleoside-triphosphate reductase (formate): SD1155_02910.
- CTP <=> dCTP. CTP + Formate <=> dCTP + CO2 + H2O (R11636, EC 1.1.98.6). Catalysed by ribonucleoside-triphosphate reductase (formate): SD1155_02910.
- D-Lysine <=> 6-Amino-2-oxohexanoate. D-Lysine + 2-Oxo acid <=> 6-Amino-2-oxohexanoate + D-Amino acid (R02851, EC 2.6.1.21). Catalysed by D-alanine transaminase: dat.
- L-Serine <=> Dehydroalanine. L-Serine <=> Dehydroalanine + H2O (R00590, EC 4.3.1.17). Catalysed by L-serine dehydratase: sdaAA, sdaAB.
- L-Serine <=> 5,10-Methylenetetrahydromethanopterin. L-Serine + 5,6,7,8-Tetrahydromethanopterin <=> 5,10-Methylenetetrahydromethanopterin + Glycine + H2O (R09099, EC 2.1.2.1). Catalysed by glycine hydroxymethyltransferase: SD1155_00270.
- Uroporphyrinogen I <=> Coproporphyrinogen I. Uroporphyrinogen I <=> Coproporphyrinogen I + 4 CO2 (R04972, EC 4.1.1.37). Catalysed by uroporphyrinogen decarboxylase: SD1155_11035.
- Heme <=> Heme O. Heme + H2O + trans,trans-Farnesyl diphosphate <=> Heme O + Diphosphate (R07411, EC 2.5.1.141). Catalysed by heme o synthase: SD1155_07860.
- Heme O <=> Heme A. Heme O + H2O + 2 Acceptor <=> Heme A + 2 Reduced acceptor (R07412, EC 1.17.99.9). Catalysed by heme a synthase: SD1155_07855.
- Hydroxyproline <=> L-1-Pyrroline-3-hydroxy-5-carboxylate. Hydroxyproline + NAD+ <=> L-1-Pyrroline-3-hydroxy-5-carboxylate + NADH + H+ (R03291, EC 1.5.1.2). Catalysed by pyrroline-5-carboxylate reductase: proC.
- Hydroxyproline <=> L-1-Pyrroline-3-hydroxy-5-carboxylate. Hydroxyproline + NADP+ <=> L-1-Pyrroline-3-hydroxy-5-carboxylate + NADPH + H+ (R03293, EC 1.5.1.2). Catalysed by pyrroline-5-carboxylate reductase: proC.
- alpha-D-Ribose 1-phosphate <=> D-Ribose 5-phosphate (R01057, EC 5.4.2.2, 5.4.2.7). Catalysed by phosphoglucomutase: SD1155_02175; phosphopentomutase: deoB (SD1155_00390).
- UMP <=> Uracil. UMP + Diphosphate <=> Uracil + 5-Phospho-alpha-D-ribose 1-diphosphate (R00966, EC 2.4.2.9). Catalysed by uracil phosphoribosyltransferase: SD1155_00265; pyrimidine operon attenuation protein / uracil phosphoribosyltransferase: SD1155_08155.
- UMP <=> Uridine. UTP + Uridine <=> UDP + UMP (R00967). Catalysed by uridine kinase: SD1155_10115.
- UMP <=> Uridine. GTP + Uridine <=> GDP + UMP (R00968, EC 2.7.1.48). Catalysed by uridine kinase: SD1155_10115.
- UMP <=> Uridine. ITP + Uridine <=> IDP + UMP (R00970). Catalysed by uridine kinase: SD1155_10115.
- UMP <=> Uridine. dGTP + Uridine <=> dGDP + UMP (R01880). Catalysed by uridine kinase: SD1155_10115.
- UMP <=> Uridine. dTTP + Uridine <=> dTDP + UMP (R02097). Catalysed by uridine kinase: SD1155_10115.
- UMP <=> Uridine. dCTP + Uridine <=> dCDP + UMP (R02327). Catalysed by uridine kinase: SD1155_10115.
- UMP <=> Uridine. dUTP + Uridine <=> dUDP + UMP (R02332). Catalysed by uridine kinase: SD1155_10115.
- Thiamin diphosphate <=> Thiamin monophosphate. Thiamin diphosphate + H2O <=> Thiamin monophosphate + Orthophosphate (R00615, EC 3.6.1.-). Catalysed by ribosome biogenesis GTPase / thiamine phosphate phosphatase: rsgA.
- Thiamin diphosphate <=> Thiamin triphosphate. Thiamin diphosphate + ADP <=> Thiamin triphosphate + AMP (R11319, EC 2.7.4.3). Catalysed by adenylate kinase: SD1155_00790.
- Inositol 1-phosphate <=> myo-Inositol. Inositol 1-phosphate + H2O <=> myo-Inositol + Orthophosphate (R01185, EC 3.1.3.25). Catalysed by myo-inositol-1(or 4)-monophosphatase: SD1155_01220, SD1155_07815.
- Links Menaquinol and Menaquinone. 2 Menaquinol + Oxygen + n H+ <=> 2 Menaquinone + 2 H2O + n H+ (R09492, EC 7.1.1.5). Catalysed by cytochrome aa3-600 menaquinol oxidase subunit II: qoxA (SD1155_07580); cytochrome aa3-600 menaquinol oxidase subunit I: qoxB (SD1155_07575); cytochrome aa3-600 menaquinol oxidase subunit III: qoxC (SD1155_07570); cytochrome aa3-600 menaquinol oxidase subunit IV: qoxD (SD1155_07565).
- Menaquinone <=> Menaquinol. Menaquinone + H+ + NADH <=> Menaquinol + NAD+ (R02964, EC 1.6.5.2). Catalysed by NAD(P)H dehydrogenase (quinone): SD1155_03240; NAD(P)H dehydrogenase (quinone): SD1155_05545.
- 2-Polyprenyl-6-methoxy-1,4-benzoquinone <=> 2-Polyprenyl-3-methyl-6-methoxy-1,4-benzoquinone. 2-Polyprenyl-6-methoxy-1,4-benzoquinone + S-Adenosyl-L-methionine <=> 2-Polyprenyl-3-methyl-6-methoxy-1,4-benzoquinone + S-Adenosyl-L-homocysteine (R08774). Catalysed by demethylmenaquinone methyltransferase / 2-methoxy-6-polyprenyl-1,4-benzoquinol methylase: SD1155_09470.
- Links Ubiquinol and Ubiquinone. 2 Ubiquinol + Oxygen + 4 H+ <=> 2 Ubiquinone + 2 H2O + 4 H+ (R11325, EC 7.1.1.7). Catalysed by cytochrome bd ubiquinol oxidase subunit I: SD1155_07710; cytochrome bd ubiquinol oxidase subunit II: SD1155_07715.
- L-Homocysteine <=> Hydrogen sulfide. L-Homocysteine + H2O <=> Hydrogen sulfide + Ammonia + 2-Oxobutanoate (R01283, EC 4.4.1.2). Catalysed by cystathionine gamma-lyase / homocysteine desulfhydrase: SD1155_04930.
- UDP-N-acetylmuramoyl-L-alanyl-gamma-D-glutamyl-meso-2,6-diaminopimelate <=> UDP-N-acetylmuramoyl-L-alanyl-D-glutamyl-6-carboxy-L-lysyl-D-alanyl-D-alanine. ATP + UDP-N-acetylmuramoyl-L-alanyl-gamma-D-glutamyl-meso-2,6-diaminopimelate + D-Alanyl-D-alanine <=> ADP + Orthophosphate + UDP-N-acetylmuramoyl-L-alanyl-D-glutamyl-6-carboxy-L-lysyl-D-alanyl-D-alanine (R04617, EC 6.3.2.10). Catalysed by UDP-N-acetylmuramoyl-tripeptide--D-alanyl-D-alanine ligase: SD1155_00120.
- UDP-N-acetylmuramoyl-L-alanyl-D-glutamyl-6-carboxy-L-lysyl-D-alanyl-D-alanine <=> Undecaprenyl-diphospho-N-acetylmuramoyl-L-alanyl-D-glutamyl-meso-2,6-diaminopimeloyl-D-alanyl-D-alanine. UDP-N-acetylmuramoyl-L-alanyl-D-glutamyl-6-carboxy-L-lysyl-D-alanyl-D-alanine + di-trans,poly-cis-Undecaprenyl phosphate <=> UMP + Undecaprenyl-diphospho-N-acetylmuramoyl-L-alanyl-D-glutamyl-meso-2,6-diaminopimeloyl-D-alanyl-D-alanine (R05630, EC 2.7.8.13). Catalysed by phospho-N-acetylmuramoyl-pentapeptide-transferase: SD1155_08070.
- Sucrose <=> D-Glucose + D-Fructose. Sucrose + H2O <=> D-Fructose + D-Glucose (R00801, EC 3.2.1.20, 3.2.1.26). Catalysed by alpha-glucosidase: SD1155_09620; beta-fructofuranosidase: SD1155_11885.
- alpha,alpha'-Trehalose 6-phosphate <=> D-Glucose. H2O + alpha,alpha'-Trehalose 6-phosphate <=> D-Glucose + D-Glucose 6-phosphate (R00837, EC 3.2.1.93). Catalysed by trehalose-6-phosphate hydrolase: treC (SD1155_05035).
- D-Glucuronolactone <=> D-Glucarate. D-Glucuronolactone + NAD+ + 2 H2O <=> D-Glucarate + NADH + H+ (R02957, EC 1.2.1.3). Catalysed by aldehyde dehydrogenase (NAD+): SD1155_00320, SD1155_02340.
- O-Succinyl-L-homoserine <=> 2-Oxobutanoate. O-Succinyl-L-homoserine + H2O <=> 2-Oxobutanoate + Succinate + Ammonia (R00999, EC 2.5.1.48). Catalysed by cystathionine gamma-synthase: SD1155_04610.
- O-Succinyl-L-homoserine <=> L-Homocysteine. O-Succinyl-L-homoserine + Hydrogen sulfide <=> L-Homocysteine + Succinate (R01288, EC 2.5.1.48). Catalysed by cystathionine gamma-synthase: SD1155_04610.
- Indole-3-acetaldehyde <=> Indole-3-acetate. Indole-3-acetaldehyde + NAD+ + H2O <=> Indole-3-acetate + NADH + H+ (R02678, EC 1.2.1.3). Catalysed by aldehyde dehydrogenase (NAD+): SD1155_00320, SD1155_02340.
- 3-Hydroxyanthranilate <=> Cinnavalininate. 2 3-Hydroxyanthranilate + 4 Oxygen <=> Cinnavalininate + 2 Superoxide + 2 Hydrogen peroxide + 2 H+ (R02670, EC 1.11.1.6). Catalysed by catalase: SD1155_08825.
- Nicotinate D-ribonucleotide <=> Nicotinate. Nicotinate D-ribonucleotide + Diphosphate + ADP + Orthophosphate <=> Nicotinate + 5-Phospho-alpha-D-ribose 1-diphosphate + ATP + H2O + H+ (R01724, EC 6.3.4.21). Catalysed by nicotinate phosphoribosyltransferase: SD1155_11585.
- Nicotinate D-ribonucleoside <=> Nicotinate. Nicotinate D-ribonucleoside + Orthophosphate <=> Nicotinate + alpha-D-Ribose 1-phosphate + H+ (R02295, EC 2.4.2.1). Catalysed by purine-nucleoside phosphorylase: deoD.
- NAD+ <=> NADP+. ATP + NAD+ <=> ADP + NADP+ (R00104, EC 2.7.1.23). Catalysed by NAD+ kinase: SD1155_07355.
- NAD+ <=> Nicotinamide. NAD+ + Histone N6-acetyl-L-lysine + H2O <=> Nicotinamide + Histone-L-lysine + O-Acetyl-ADP-ribose + H+ (R10633, EC 2.3.1.286). Catalysed by NAD-dependent protein deacetylase/lipoamidase: SD1155_00715.
- NAD+ <=> Nicotinamide. NAD+ + Protein N6-acetyl-L-lysine + H2O <=> Nicotinamide + Protein lysine + O-Acetyl-ADP-ribose + H+ (R10634, EC 2.3.1.286). Catalysed by NAD-dependent protein deacetylase/lipoamidase: SD1155_00715.
- dGDP <=> dGTP. dGTP + Pyruvate <=> dGDP + Phosphoenolpyruvate (R01858, EC 2.7.1.40). Catalysed by pyruvate kinase: pyk.
- dGDP <=> dGMP. ATP + dGMP <=> ADP + dGDP (R02090, EC 2.7.4.8). Catalysed by guanylate kinase: SD1155_08210.
- dCDP <=> dCMP. ATP + dCMP <=> ADP + dCDP (R01665, EC 2.7.4.25). Catalysed by CMP/dCMP kinase: SD1155_09500.
- 4-Methyl-2-oxopentanoate <=> L-Leucine. L-Leucine + H2O + NAD+ <=> 4-Methyl-2-oxopentanoate + Ammonia + NADH + H+ (R01088, EC 1.4.1.9). Catalysed by leucine dehydrogenase: SD1155_04945.
- Links Enzyme N6-(lipoyl)lysine + 4-Methyl-2-oxopentanoate and [Dihydrolipoyllysine-residue (2-methylpropanoyl)transferase] S-(3-methylbutanoyl)dihydrolipoyllysine. 4-Methyl-2-oxopentanoate + Enzyme N6-(lipoyl)lysine <=> [Dihydrolipoyllysine-residue (2-methylpropanoyl)transferase] S-(3-methylbutanoyl)dihydrolipoyllysine + CO2 (R01702, EC 1.2.4.4). Catalysed by 2-oxoisovalerate dehydrogenase E1 component subunit alpha: SD1155_09655; 2-oxoisovalerate dehydrogenase E1 component subunit beta: SD1155_09650.
- L-Alanine <=> Pyruvate. L-Alanine + NAD+ + H2O <=> Pyruvate + Ammonia + NADH + H+ (R00396, EC 1.4.1.1). Catalysed by alanine dehydrogenase: ald (SD1155_10555).
- L-Alanine <=> D-Alanine (R00401, EC 5.1.1.1). Catalysed by alanine racemase: alr (SD1155_00090), SD1155_09145.
- 2,3-Dihydroxytoluene <=> 2-Hydroxy-6-keto-2,4-heptadienoate. 2,3-Dihydroxytoluene + Oxygen <=> 2-Hydroxy-6-keto-2,4-heptadienoate (R04089, EC 1.13.11.2). Catalysed by catechol 2,3-dioxygenase: SD1155_02315, SD1155_08130.
- Formate <=> CO2. Formate + NAD+ <=> H+ + CO2 + NADH (R00519, EC 1.17.1.9). Catalysed by formate dehydrogenase major subunit: SD1155_01210.
- L-Citrulline <=> L-Arginine. L-Arginine + H2O <=> L-Citrulline + Ammonia (R00552, EC 3.5.3.6). Catalysed by arginine deiminase: arcA (SD1155_03645).
- N(omega)-Hydroxyarginine <=> Nitric oxide. 2 N(omega)-Hydroxyarginine + Reduced flavodoxin + 2 Oxygen <=> 2 L-Citrulline + 2 Nitric oxide + Oxidized flavodoxin + 2 H2O (R11713, EC 1.14.14.47). Catalysed by nitric-oxide synthase, bacterial: SD1155_11590.
- D-Arginine <=> 5-Guanidino-2-oxopentanoate. D-Arginine + 2-Oxo acid <=> 5-Guanidino-2-oxopentanoate + D-Amino acid (R02924, EC 2.6.1.21). Catalysed by D-alanine transaminase: dat.
- L-Arginine <=> N(omega)-Hydroxyarginine. 2 L-Arginine + 2 Reduced flavodoxin + 2 Oxygen <=> 2 N(omega)-Hydroxyarginine + 2 Oxidized flavodoxin + 2 H2O (R11712, EC 1.14.14.47). Catalysed by nitric-oxide synthase, bacterial: SD1155_11590.
- L-Citrulline <=> L-Arginine. 2 L-Arginine + 3 Reduced flavodoxin + 4 Oxygen <=> 2 L-Citrulline + 2 Nitric oxide + 3 Oxidized flavodoxin + 4 H2O (R11711, EC 1.14.14.47). Catalysed by nitric-oxide synthase, bacterial: SD1155_11590.
- Indole <=> L-Tryptophan. L-Serine + Indole <=> L-Tryptophan + H2O (R00674, EC 4.2.1.20). Catalysed by tryptophan synthase alpha chain: SD1155_09020; tryptophan synthase beta chain: trpB.
- Pyridoxamine phosphate <=> Pyridoxamine. ATP + Pyridoxamine <=> ADP + Pyridoxamine phosphate (R02493, EC 2.7.1.35). Catalysed by pyridoxine kinase: thiD.
- D-Glucono-1,5-lactone <=> beta-D-Glucose. beta-D-Glucose + NAD+ <=> D-Glucono-1,5-lactone + NADH + H+ (R01520, EC 1.1.1.47). Catalysed by glucose 1-dehydrogenase: SD1155_00930.
- D-Glucono-1,5-lactone <=> beta-D-Glucose. beta-D-Glucose + NADP+ <=> D-Glucono-1,5-lactone + NADPH + H+ (R01521, EC 1.1.1.47). Catalysed by glucose 1-dehydrogenase: SD1155_00930.
- D-Gluconic acid <=> 6-Phospho-D-gluconate. ATP + D-Gluconic acid <=> ADP + 6-Phospho-D-gluconate (R01737, EC 2.7.1.12). Catalysed by gluconokinase: gntK (SD1155_02205).
- O-Phospho-L-serine <=> L-Cysteine. O-Phospho-L-serine + Hydrogen sulfide <=> L-Cysteine + Orthophosphate (R07274, EC 2.5.1.47). Catalysed by cysteine synthase: cysK.
- Thiamine <=> 5-(2-Hydroxyethyl)-4-methylthiazole + 4-Amino-5-hydroxymethyl-2-methylpyrimidine. Thiamine + H2O <=> 4-Amino-5-hydroxymethyl-2-methylpyrimidine + 5-(2-Hydroxyethyl)-4-methylthiazole + H+ (R02133, EC 3.5.99.2). Catalysed by thiaminase (transcriptional activator TenA): tenA (SD1155_00180).
- N-Formyl-4-amino-5-aminomethyl-2-methylpyrimidine <=> 4-Amino-5-aminomethyl-2-methylpyrimidine. N-Formyl-4-amino-5-aminomethyl-2-methylpyrimidine + H2O <=> 4-Amino-5-aminomethyl-2-methylpyrimidine + Formate (R11313, EC 3.5.1.-). Catalysed by formylaminopyrimidine deformylase: SD1155_02115.
- 4-Amino-5-aminomethyl-2-methylpyrimidine <=> 4-Amino-5-hydroxymethyl-2-methylpyrimidine. 4-Amino-5-aminomethyl-2-methylpyrimidine + H2O <=> 4-Amino-5-hydroxymethyl-2-methylpyrimidine + Ammonia (R09993, EC 3.5.99.2). Catalysed by thiaminase (transcriptional activator TenA): tenA.
- Thymine <=> Thymidine. Thymidine + Orthophosphate <=> Thymine + 2-Deoxy-D-ribose 1-phosphate (R01570, EC 2.4.2.2). Catalysed by pyrimidine-nucleoside phosphorylase: deoA.
- Thymidine <=> dTMP. ATP + Thymidine <=> ADP + dTMP (R01567, EC 2.7.1.21). Catalysed by thymidine kinase: SD1155_00300.
- Biotin <=> Biotinyl-5'-AMP. ATP + Biotin <=> Diphosphate + Biotinyl-5'-AMP (R01074, EC 6.3.4.15). Catalysed by BirA family transcriptional regulator, biotin operon repressor / biotin---[acetyl-CoA-carboxylase] ligase: SD1155_09405.
- Biotinyl-5'-AMP <=> Holo-[carboxylase]. Biotinyl-5'-AMP + Apo-[carboxylase] <=> AMP + Holo-[carboxylase] (R05145, EC 6.3.4.15). Catalysed by BirA family transcriptional regulator, biotin operon repressor / biotin---[acetyl-CoA-carboxylase] ligase: SD1155_09405.
- Urea <=> HCO3-. Urea + 2 H2O <=> HCO3- + 2 Ammonia (R13420, EC 3.5.1.5). Catalysed by urease subunit alpha: ureC (SD1155_01105); urease subunit beta: SD1155_01100; urease subunit gamma: SD1155_01095.
- Maltose <=> D-Glucose. Maltose + H2O <=> 2 D-Glucose (R00028, EC 3.2.1.20). Catalysed by alpha-glucosidase: SD1155_09620.
- Tetrahydrobiopterin <=> 7,8-Dihydrobiopterin. Tetrahydrobiopterin + NADP+ <=> 7,8-Dihydrobiopterin + NADPH + H+ (R11765, EC 1.5.1.3). Catalysed by dihydrofolate reductase: SD1155_09285.
- Reduced FMN <=> FMN. Reduced FMN + NADP+ <=> FMN + NADPH + H+ (R05706, EC 1.5.1.38). Catalysed by FMN reductase (NADPH): SD1155_04795.
- L-Ribulose 5-phosphate <=> L-Ribulose. ATP + L-Ribulose <=> ADP + L-Ribulose 5-phosphate (R02439, EC 2.7.1.16). Catalysed by L-ribulokinase: SD1155_01395, SD1155_05540.
- Molybdoenzyme molybdenum cofactor <=> Guanylyl molybdenum cofactor. Molybdoenzyme molybdenum cofactor + GTP <=> Guanylyl molybdenum cofactor + Diphosphate (R11581, EC 2.7.7.77). Catalysed by molybdenum cofactor guanylyltransferase: SD1155_00985.
- 5-Oxoproline <=> L-Glutamate. ATP + 5-Oxoproline + 2 H2O <=> ADP + Orthophosphate + L-Glutamate (R00251, EC 3.5.2.9). Catalysed by 5-oxoprolinase (ATP-hydrolysing) subunit A: SD1155_10085.
- Propanoate <=> Propanoyl-CoA. ATP + Propanoate + CoA <=> AMP + Diphosphate + Propanoyl-CoA (R00925, EC 6.2.1.1). Catalysed by acetyl-CoA synthetase: SD1155_02855, SD1155_10695.
- Propanoate <=> Propanoyl phosphate. ATP + Propanoate <=> ADP + Propanoyl phosphate (R01353, EC 2.7.2.1). Catalysed by acetate kinase: SD1155_10565.
- D-Tagatose 6-phosphate <=> D-Tagatose 1,6-bisphosphate. D-Tagatose 6-phosphate + ATP <=> D-Tagatose 1,6-bisphosphate + ADP (R03236, EC 2.7.1.11, 2.7.1.144). Catalysed by 6-phosphofructokinase 1: pfkA; tagatose 6-phosphate kinase: lacC (SD1155_00695).
- D-Tagatose 1,6-bisphosphate <=> D-Glyceraldehyde 3-phosphate. D-Tagatose 1,6-bisphosphate <=> Glycerone phosphate + D-Glyceraldehyde 3-phosphate (R01069, EC 4.1.2.40). Catalysed by tagatose 1,6-diphosphate aldolase: lacD (SD1155_00690).
- D-Tagatose 6-phosphate <=> D-Tagatose 1,6-bisphosphate. CTP + D-Tagatose 6-phosphate <=> CDP + D-Tagatose 1,6-bisphosphate (R03237, EC 2.7.1.11). Catalysed by 6-phosphofructokinase 1: pfkA.
- D-Tagatose 6-phosphate <=> D-Tagatose 1,6-bisphosphate. UTP + D-Tagatose 6-phosphate <=> UDP + D-Tagatose 1,6-bisphosphate (R03238, EC 2.7.1.11). Catalysed by 6-phosphofructokinase 1: pfkA.
- D-Tagatose 6-phosphate <=> D-Tagatose 1,6-bisphosphate. ITP + D-Tagatose 6-phosphate <=> IDP + D-Tagatose 1,6-bisphosphate (R03239, EC 2.7.1.11). Catalysed by 6-phosphofructokinase 1: pfkA.
- myo-Inositol 4-phosphate <=> myo-Inositol. myo-Inositol 4-phosphate + H2O <=> myo-Inositol + Orthophosphate (R01186, EC 3.1.3.25). Catalysed by myo-inositol-1(or 4)-monophosphatase: SD1155_01220, SD1155_07815.

The pathway described above: Metabolic pathways - Sulfitobacter donghicola
KEGG pathway sdo01100
